One subsystem of 793 (emmaatlls/git_repository_emma), a genome-scale metabolic model of an organism or community that the file does not name: 15 reactions and 15 genes.
The model file names no subsystems; reactions are grouped by the subsystem or pathway that their identifiers have in BiGG, VMH, KEGG or MetaCyc, so a group may be only a fragment of its pathway.

reaction | equation | compartment | EC | gene rule | PMID
Murein polymerizing transglycosylase | 2 Undecaprenyl-diphospho-N-acetylmuramoyl-(N-acetylglucosamine)-L-ala-D-glu-meso-2,6-diaminopimeloyl-D-ala-D-ala [cytosol] → 2 H+ [cytosol] + Two linked disacharide pentapeptide murein units (uncrosslinked, middle of chain) [periplasm] + 2 Undecaprenyl diphosphate [cytosol] | several | - | COIDJP_06065 or (COIDJP_06187 and COIDJP_06403) or (COIDJP_04963 and COIDJP_06187 and COIDJP_06403) or (COIDJP_05689 and COIDJP_06187 and COIDJP_06403) or (COIDJP_06187 and COIDJP_06252 and COIDJP_06403) | -
Murein crosslinking transpeptidase 1A:(A2pm->D-ala) (periplasm) | Two linked disacharide pentapeptide murein units (uncrosslinked, middle of chain) → D-Alanine + Two disacharide linked murein units, pentapeptide crosslinked tetrapeptide (A2pm->D-ala) (middle of chain) | periplasm | - | COIDJP_03546 or COIDJP_04963 or COIDJP_06064 or COIDJP_06252 or COIDJP_06398 | -
Murein D,D-carboxypeptidase (murein5px4p) (periplasm) | H2O + Two disacharide linked murein units, pentapeptide crosslinked tetrapeptide (A2pm->D-ala) (middle of chain) → D-Alanine + Two disacharide linked murein units, tetrapeptide corsslinked tetrapeptide (A2pm->D-ala) (middle of chain) | periplasm | 3.4.16.4 | COIDJP_00831 or COIDJP_02206 or COIDJP_03353 or COIDJP_06068 | -
Murein L,D-carboxypeptidase (murein5px4p) (periplasm) | H2O + Two disacharide linked murein units, pentapeptide crosslinked tetrapeptide (A2pm->D-ala) (middle of chain) → D-Alanyl-D-alanine + Two disacharide linked murein units, tripeptide crosslinked tetrapeptide (A2pm->D-ala) (middle of chain) | periplasm | 3.4.17.13 | COIDJP_00985 or COIDJP_03653 | -
Murein crosslinking transpeptidase 1B:(A2pm->A2pm) (periplasm) | Two linked disacharide pentapeptide murein units (uncrosslinked, middle of chain) → D-Alanyl-D-alanine + Two disacharide linked murein units, pentapeptide corsslinked tripeptide (A2pm->A2pm) (middle of chain) | periplasm | - | COIDJP_00985 or COIDJP_03653 or COIDJP_04963 or COIDJP_06252 | -
Murein L,D-carboxypeptidase (murein5px3p) (periplasm) | H2O + Two disacharide linked murein units, pentapeptide corsslinked tripeptide (A2pm->A2pm) (middle of chain) → D-Alanyl-D-alanine + Two disacharide linked murein units, tripeptide crosslinked tripeptide (A2pm->A2pm) (middle of chain) | periplasm | 3.4.17.13 | COIDJP_00985 or COIDJP_03653 | -
Murein D,D-carboxypeptidase (murein5p5p) (periplasm) | H2O + Two linked disacharide pentapeptide murein units (uncrosslinked, middle of chain) → D-Alanine + Two linked disacharide pentapeptide and tetrapeptide murein units (uncrosslinked, middle of chain) | periplasm | 3.4.16.4 | COIDJP_00831 or COIDJP_02206 or COIDJP_03353 or COIDJP_06068 | -
Murein D,D-carboxypeptidase (murein5p4p) (periplasm) | H2O + Two linked disacharide pentapeptide and tetrapeptide murein units (uncrosslinked, middle of chain) → D-Alanine + Two linked disacharide tetrapeptide murein units (uncrosslinked, middle of chain) | periplasm | 3.4.16.4 | COIDJP_00831 or COIDJP_02206 or COIDJP_03353 or COIDJP_06068 | -
Murein L,D-carboxypeptidase (murein4p4p) (periplasm) | H2O + Two linked disacharide tetrapeptide murein units (uncrosslinked, middle of chain) → D-Alanine + Two linked disacharide tetrapeptide and tripeptide murein units (uncrosslinked, middle of chain) | periplasm | 3.4.17.13 | COIDJP_00985 or COIDJP_03653 | -
Murein L,D-carboxypeptidase (murein4p3p) (periplasm) | H2O + Two linked disacharide tetrapeptide and tripeptide murein units (uncrosslinked, middle of chain) → D-Alanine + Two linked disacharide tripeptide murein units (uncrosslinked, middle of chain) | periplasm | 3.4.17.13 | COIDJP_00985 or COIDJP_03653 | -
Murein L,D-carboxypeptidase (murein5p5p) (periplasm) | H2O + Two linked disacharide pentapeptide murein units (uncrosslinked, middle of chain) → D-Alanyl-D-alanine + Two linked disacharide pentapeptide and tripeptide murein units (uncrosslinked, middle of chain) | periplasm | 3.4.17.13 | COIDJP_00985 or COIDJP_03653 | -
Murein D,D-carboxypeptidase (murein5p3p) (periplasm) | H2O + Two linked disacharide pentapeptide and tripeptide murein units (uncrosslinked, middle of chain) → D-Alanine + Two linked disacharide tetrapeptide and tripeptide murein units (uncrosslinked, middle of chain) | periplasm | 3.4.16.4 | COIDJP_00831 or COIDJP_02206 or COIDJP_03353 or COIDJP_06068 | -
Murein polymerizing transglycosylase 2 (three linked units) | Two linked disacharide pentapeptide murein units (uncrosslinked, middle of chain) [periplasm] + Undecaprenyl-diphospho-N-acetylmuramoyl-(N-acetylglucosamine)-L-ala-D-glu-meso-2,6-diaminopimeloyl-D-ala-D-ala [cytosol] → H+ [cytosol] + Three linked disacharide pentapeptide murein units (uncrosslinked, middle of chain) [periplasm] + Undecaprenyl diphosphate [cytosol] | several | - | COIDJP_06065 or (COIDJP_06187 and COIDJP_06403) or (COIDJP_04963 and COIDJP_06187 and COIDJP_06403) or (COIDJP_05689 and COIDJP_06187 and COIDJP_06403) or (COIDJP_06187 and COIDJP_06252 and COIDJP_06403) | -
Murein crosslinking transpeptidase 1A:(A2pm->D-ala) (periplasm) | Three linked disacharide pentapeptide murein units (uncrosslinked, middle of chain) → 2 D-Alanine + Three disacharide linked murein units (pentapeptide crosslinked tetrapeptide (A2pm->D-ala) tetrapeptide corsslinked tetrapeptide (A2pm->D-ala)) (middle of chain) | periplasm | - | COIDJP_03546 or COIDJP_04963 or COIDJP_06252 or COIDJP_06398 | -
Murein D,D-carboxypeptidase (murein5px4px4p) (periplasm) | H2O + Three disacharide linked murein units (pentapeptide crosslinked tetrapeptide (A2pm->D-ala) tetrapeptide corsslinked tetrapeptide (A2pm->D-ala)) (middle of chain) → D-Alanine + Three disacharide linked murein units (tetrapeptide crosslinked tetrapeptide (A2pm->D-ala) & tetrapeptide corsslinked tetrapeptide (A2pm->D-ala)) (middle of chain) | periplasm | 3.4.16.4 | COIDJP_00831 or COIDJP_02206 or COIDJP_03353 or COIDJP_06068 | -

Genes: COIDJP_03546, COIDJP_04963, COIDJP_06064, COIDJP_06252, COIDJP_06398, COIDJP_00985, COIDJP_03653, COIDJP_00831, COIDJP_02206, COIDJP_03353, COIDJP_06068, COIDJP_06065, COIDJP_06187, COIDJP_06403, COIDJP_05689

Subsystem: Murein Biosynthesis